Riboflavin, FMN and FAD metabolism in Staphylococcus aureus subsp. aureus JH9
Subsystem of Staphylococcus aureus subsp. aureus JH9 SEED model (ModelSEED/ProjectNotebooks), a genome-scale metabolic model of Staphylococcus aureus subsp. aureus JH9. It holds 8 reactions and 5 genes.

1. GTP 7,8-8,9-dihydrolase (pyrophosphate-forming), EC 3.5.4.25
   3 H2O + GTP → PPi + Formate + H+ + 2,5-Diamino-6-(5'-phosphoribosylamino)-4-pyrimidineone  (cytosol)
   Genes: peg.1622

2. 2,5-Diamino-6-hydroxy-4-(5-phosphoribosylamino)-pyrimidine, EC 3.5.4.26
   H2O + H+ + 2,5-Diamino-6-(5'-phosphoribosylamino)-4-pyrimidineone → NH3 + 5-Amino-6--5-phosphoribosylaminouracil  (cytosol)
   Genes: peg.1705

3. 5-amino-6-(5-phosphoribitylamino)uracil:NADP+ 1'-oxidoreductase, EC 1.1.1.193
   NADP + 5-Amino-6--5-phosphoribitylaminouracil ⇌ NADPH + H+ + 5-Amino-6--5-phosphoribosylaminouracil  (cytosol)
   Genes: peg.1705

4. 3,4-Dihydroxy-2-butanone 4-phosphate synthase, EC 4.1.99.12
   D-Ribulose5-phosphate → Formate + H+ + 3-4-dihydroxy-2-butanone4-phosphate  (cytosol)
   Genes: peg.1622

5. 6,7-Dimethyl-8-(1-D-ribityl)lumazine:6,7-dimethyl-8-(1-D-ribityl), EC 2.5.1.9
   4--1-D-Ribitylamino-5-aminouracil + 3-4-dihydroxy-2-butanone4-phosphate ⇌ 2 H2O + Phosphate + H+ + 6-7-Dimethyl-8--1-D-ribityllumazine  (cytosol)
   Genes: peg.1704

6. 6,7-Dimethyl-8-(1-D-ribityl)lumazine:6,7-dimethyl-8-(1-D-ribityl), EC 2.5.1.9
   2 6-7-Dimethyl-8--1-D-ribityllumazine ⇌ Riboflavin + 4--1-D-Ribitylamino-5-aminouracil  (cytosol)
   Genes: peg.1733

7. ATP:riboflavin 5'-phosphotransferase, EC 2.7.1.26
   ATP + Riboflavin ⇌ ADP + FMN  (cytosol)
   Genes: peg.2232

8. ATP:FMN adenylyltransferase, EC 2.7.7.2
   ATP + FMN ⇌ PPi + FAD  (cytosol)
   Genes: peg.2232

Genes: peg.1733, peg.1622, peg.1704, peg.1705, peg.2232